One subsystem of Dialister invisus DSM 15470 (cgj-tang/MAMBO_MCMC_run), a genome-scale metabolic model of Dialister invisus DSM 15470: 12 reactions and 12 genes.
The model file names no subsystems; reactions are grouped by the subsystem or pathway that their identifiers have in BiGG, VMH, KEGG or MetaCyc, so a group may be only a fragment of its pathway.

1. 2-Deoxy-D-ribose-5-phosphate acetaldehyde-lyase, EC 4.1.2.4
   2-deoxy-D-ribose 5-phosphate(2-) ⇌ acetaldehyde + Glyceraldehyde 3-phosphate  (cytosol)
   Genes: g.2571.peg.565 [g145]

2. transaldolase, EC 2.2.1.2
   Glyceraldehyde 3-phosphate + Sedoheptulose 7-phosphate ⇌ D-Erythrose 4-phosphate + D-Fructose 6-phosphate  (cytosol)
   Genes: 592028.3.peg.1871 [g347]

3. Sedoheptulose 1,7-bisphosphate D-glyceraldehyde-3-phosphate-lyase, EC 4.1.2.13
   Sedoheptulose 1,7-bisphosphate ⇌ Dihydroxyacetone phosphate + D-Erythrose 4-phosphate  (cytosol)
   Genes: g.2571.peg.1193 [g161]

4. transketolase, EC 2.2.1.1
   D-Erythrose 4-phosphate + D-xylulose 5-phosphate(2-) ⇌ D-Fructose 6-phosphate + Glyceraldehyde 3-phosphate  (cytosol)
   Genes: 592028.3.peg.169 [g354] and 592028.3.peg.170 [g355]

5. transketolase, EC 2.2.1.1
   alpha-D-Ribose 5-phosphate + D-xylulose 5-phosphate(2-) ⇌ Glyceraldehyde 3-phosphate + Sedoheptulose 7-phosphate  (cytosol)
   Genes: 592028.3.peg.169 [g354] and 592028.3.peg.170 [g355]

6. ATPSedoheptulose 7-phosphate 1-phosphotransferase, EC 2.7.1.11
   ATP + Sedoheptulose 7-phosphate → ADP + H+ + Sedoheptulose 1,7-bisphosphate  (cytosol)
   Genes: g.2571.peg.504 [g178]

7. alpha-D-Glucose 6-phosphate ketol-isomerase, EC 5.3.1.9
   D-Glucose 6-phosphate ⇌ beta-D-glucose 6-phosphate  (cytosol)
   Genes: g.2571.peg.1453 [g185]

8. phosphogluconate dehydrogenase, EC 1.1.1.44
   6-Phospho-D-gluconate + NADP+ → CO2 + NADPH + D-ribulose 5-phosphate(2-)  (cytosol)
   Genes: 592028.3.peg.1785 [g206]

9. ribulose 5-phosphate 3-epimerase, EC 5.1.3.1
   D-ribulose 5-phosphate(2-) ⇌ D-xylulose 5-phosphate(2-)  (cytosol)
   Genes: g.2571.peg.1838 [g340]

10. ribose-5-phosphate isomerase, EC 5.3.1.6
   alpha-D-Ribose 5-phosphate ⇌ D-ribulose 5-phosphate(2-)  (cytosol)
   Genes: 592028.3.peg.122 [g341]

11. phosphogluconate dehydrogenase, NAD-dependent
   6-Phospho-D-gluconate + NAD+ → CO2 + NADH + D-ribulose 5-phosphate(2-)  (cytosol)
   Genes: g.2571.peg.334 [g207]

12. D-ribulokinase, EC 2.7.1.47
   ATP + D-ribulose → ADP + H+ + D-ribulose 5-phosphate(2-)  (cytosol)
   Genes: g.2571.peg.1747 [g214]

Subsystem: Pentose phosphate pathway